# Cardiolipin Biosynthesis CL(8:0/14:0/24:0/i-24:0) (SMP0674441)

Organism: Rattus norvegicus
Category: Metabolite Pathway / Metabolic
Propagated by homology from SMP0230311

## Summary
Cardiolipin (CL) is an important component of the inner mitochondrial membrane where it constitutes about 20% of the total lipid composition. It is essential for the optimal function of numerous enzymes that are involved in mitochondrial energy metabolism (Wikipedia). Cardiolipin biosynthesis occurs mainly in the mitochondria, but there also exists an alternative synthesis route for CDP-diacylglycerol that takes place in the endoplasmic reticulum. This second route may supplement this pathway. All membrane-localized enzymes are coloured dark green in the image. First, dihydroxyacetone phosphate (or glycerone phosphate) from glycolysis is used by the cytosolic enzyme glycerol-3-phosphate dehydrogenase [NAD(+)] to synthesize sn-glycerol 3-phosphate. Second, the mitochondrial outer membrane enzyme glycerol-3-phosphate acyltransferase esterifies an acyl-group to the sn-1 position of sn-glycerol 3-phosphate to form 1-acyl-sn-glycerol 3-phosphate (lysophosphatidic acid or LPA). Third, the enzyme 1-acyl-sn-glycerol-3-phosphate acyltransferase converts LPA into phosphatidic acid (PA or 1,2-diacyl-sn-glycerol 3-phosphate) by esterifying an acyl-group to the sn-2 position of the glycerol backbone. PA is then transferred to the inner mitochondrial membrane to continue cardiolipin synthesis. Fourth, magnesium-dependent phosphatidate cytidylyltransferase catalyzes the conversion of PA into CDP-diacylglycerol. Fifth, CDP-diacylglycerol--glycerol-3-phosphate 3-phosphatidyltransferase synthesizes phosphatidylglycerophosphate (PGP). Sixth, phosphatidylglycerophosphatase and protein-tyrosine phosphatase dephosphorylates PGP to form phosphatidylglycerol (PG). Last, cardiolipin synthase catalyzes the synthesis of cardiolipin by transferring a phosphatidyl group from a second CDP-diacylglycerol to PG. It requires a divalent metal cation cofactor.

## References
PMID 15057822, PMID 22673903, PMID 15489334, PMID 15632090